Phaseolus_vulgaris_SEED_model (dengxiao01/model_contorl): superpathway of acetyl-CoA biosynthesis
Organism: Phaseolus vulgaris
5 reactions and 5 genes.
The model file names no subsystems; reactions are grouped by the subsystem or pathway that their identifiers have in BiGG, VMH, KEGG or MetaCyc, so a group may be only a fragment of its pathway.

1. RXN0-1132 (rxn25977_n0), EC 1.8.1.4
   NAD + Pyruvate-dehydrogenase-dihydrolipoate ⇌ NADH + H+ + Pyruvate-dehydrogenase-lipoate  (nucleus_0)
   Genes: Phvul.003G112300.1 or Phvul.009G254900.1

2. dihydrolipoyl acetyltransferase d0 (rxn25978_d0), EC 2.3.1.12
   CoA + Pyruvate-dehydrogenase-acetylDHlipoyl → Acetyl-CoA + Pyruvate-dehydrogenase-dihydrolipoate  (stroma_0)
   Genes: Phvul.007G026300.1 or Phvul.007G090300.1 or Phvul.010G134600.1

3. RXN0-1132 (rxn25977_d0), EC 1.8.1.4
   NAD + Pyruvate-dehydrogenase-dihydrolipoate ⇌ NADH + H+ + Pyruvate-dehydrogenase-lipoate  (stroma_0)
   Genes: Phvul.003G112300.1 or Phvul.009G254900.1

4. dihydrolipoyl acetyltransferase m0 (rxn25978_m0), EC 2.3.1.12
   CoA + Pyruvate-dehydrogenase-acetylDHlipoyl → Acetyl-CoA + Pyruvate-dehydrogenase-dihydrolipoate  (mitochondria_0)
   Genes: Phvul.007G026300.1 or Phvul.007G090300.1 or Phvul.010G134600.1

5. RXN0-1132 (rxn25977_m0), EC 1.8.1.4
   NAD + Pyruvate-dehydrogenase-dihydrolipoate ⇌ NADH + H+ + Pyruvate-dehydrogenase-lipoate  (mitochondria_0)
   Genes: Phvul.003G112300.1 or Phvul.009G254900.1